Pathway: Biosynthesis of secondary metabolites - Salinispora tropica (part 2 of 3)
KEGG pathway stp01110
Organism: Salinispora tropica (Prokaryotes > Bacteria > Actinomycetota > Salinispora)
The steps and any description are KEGG's general ones. This genome's genes are matched to them by orthology.

Pantothenate biosynthesis, valine/L-aspartate => pantothenate (module M00119, partly present)
5) (R)-Pantoate + beta-Alanine <=> Pantothenate. ATP + (R)-Pantoate + beta-Alanine <=> AMP + Diphosphate + Pantothenate (R02473, EC 6.3.2.1). Catalysed by pantoate--beta-alanine ligase: Strop_4283.

Phenylalanine biosynthesis, chorismate => phenylpyruvate => phenylalanine (module M00024, partly present)
1) Chorismate <=> Prephenate (R01715, EC 5.4.99.5). Catalysed by chorismate mutase: Strop_3818.
2) Prephenate <=> Phenylpyruvate. Prephenate <=> Phenylpyruvate + H2O + CO2 (R01373, EC 4.2.1.51). Catalysed by prephenate dehydratase: Strop_4522.
3) Phenylpyruvate <=> L-Phenylalanine. L-Phenylalanine + 2-Oxoglutarate <=> Phenylpyruvate + L-Glutamate (R00694, EC 2.6.1.1, 2.6.1.9). Catalysed by aspartate aminotransferase: Strop_2772; histidinol-phosphate aminotransferase: Strop_3195, Strop_3547, Strop_4252.

Ergothioneine biosynthesis, bacteria, histidine => ergothioneine (module M01062, partly present)
1) L-Glutamate + L-Cysteine => gamma-L-Glutamyl-L-cysteine. ATP + L-Glutamate + L-Cysteine <=> ADP + Orthophosphate + gamma-L-Glutamyl-L-cysteine (R00894, EC 6.3.2.2). Catalysed by glutamate---cysteine ligase: Strop_2113.
2) New starting compound: L-Histidine => Hercynine. L-Histidine + 3 S-Adenosyl-L-methionine + H+ <=> Hercynine + 3 S-Adenosyl-L-homocysteine (R01169, EC 2.1.1.44). Catalysed by L-histidine Nalpha-methyltransferase: Strop_2116.
3) gamma-L-Glutamyl-L-cysteine + Hercynine => gamma-L-Glutamyl-S-(hercyn-2-yl)-L-cysteine S-oxide. Hercynine + gamma-L-Glutamyl-L-cysteine + Oxygen <=> gamma-L-Glutamyl-S-(hercyn-2-yl)-L-cysteine S-oxide + H2O (R11013, EC 1.14.99.50). Catalysed by gamma-glutamyl hercynylcysteine S-oxide synthase: Strop_2114.
4) gamma-L-Glutamyl-S-(hercyn-2-yl)-L-cysteine S-oxide => S-(Hercyn-2-yl)-L-cysteine S-oxide. gamma-L-Glutamyl-S-(hercyn-2-yl)-L-cysteine S-oxide + H2O <=> S-(Hercyn-2-yl)-L-cysteine S-oxide + L-Glutamate (R11021, EC 3.5.1.118). Catalysed by gamma-glutamyl hercynylcysteine S-oxide hydrolase: Strop_2115.
5) S-(Hercyn-2-yl)-L-cysteine S-oxide => Ergothioneine. Reaction R11023. No gene is listed for this step.

Neocarzinostatin naphthoate moiety biosynthesis, malonyl-CoA => 2-hydroxy-5-methyl-1-naphthoate => 2-hydroxy-7-methoxy-5-methyl-1-naphthoyl-CoA (module M00830, partly present)
1) Malonyl-CoA <=> 2-Hydroxy-5-methyl-1-naphthoate. Reaction R11125. No gene is listed for this step.
2) 2-Hydroxy-5-methyl-1-naphthoate <=> 2,7-Dihydroxy-5-methyl-1-naphthoate. 2-Hydroxy-5-methyl-1-naphthoate + 2 Reduced ferredoxin + 2 H+ + Oxygen <=> 2,7-Dihydroxy-5-methyl-1-naphthoate + 2 Oxidized ferredoxin + H2O (R10796, EC 1.14.15.31). Catalysed by 2-hydroxy-5-methyl-1-naphthoate 7-hydroxylase: Strop_2724.
3) 2,7-Dihydroxy-5-methyl-1-naphthoate <=> 2-Hydroxy-7-methoxy-5-methyl-1-naphthoate. S-Adenosyl-L-methionine + 2,7-Dihydroxy-5-methyl-1-naphthoate <=> S-Adenosyl-L-homocysteine + 2-Hydroxy-7-methoxy-5-methyl-1-naphthoate (R10963, EC 2.1.1.303). Catalysed by 2,7-dihydroxy-5-methyl-1-naphthoate 7-O-methyltransferase: Strop_2214.
4) 2-Hydroxy-7-methoxy-5-methyl-1-naphthoate <=> 2-Hydroxy-7-methoxy-5-methyl-1-naphthoyl-CoA. Reaction R10771. No gene is listed for this step.

dTDP-L-olivose biosynthesis (module M00801, partly present)
1) dTDP-4-oxo-6-deoxy-D-glucose <=> dTDP-3,4-dioxo-2,6-dideoxy-D-glucose. dTDP-4-oxo-6-deoxy-D-glucose <=> dTDP-3,4-dioxo-2,6-dideoxy-D-glucose + H2O (R05518, EC 4.2.1.159). Catalysed by dTDP-4-dehydro-6-deoxy-alpha-D-glucopyranose 2,3-dehydratase: Strop_2181.
2) dTDP-3,4-dioxo-2,6-dideoxy-D-glucose <=> dTDP-4-oxo-2,6-dideoxy-D-glucose. dTDP-3,4-dioxo-2,6-dideoxy-D-glucose + NADPH + H+ <=> dTDP-4-oxo-2,6-dideoxy-D-glucose + NADP+ (R05526, EC 1.1.1.384). Catalysed by dTDP-3,4-didehydro-2,6-dideoxy-alpha-D-glucose 3-reductase: Strop_2218.
3) dTDP-4-oxo-2,6-dideoxy-D-glucose <=> dTDP-4-oxo-2,6-dideoxy-L-mannose. Reaction R08597. No gene is listed for this step.
4) dTDP-4-oxo-2,6-dideoxy-L-mannose <=> dTDP-L-olivose. Reaction R06434. No gene is listed for this step.

Zeaxanthin biosynthesis, lycopene => beta-carotene => zeaxanthin (module M01045, partly present)
1) Lycopene <=> gamma-Carotene (R05341, EC 5.5.1.19). Catalysed by lycopene beta-cyclase: Strop_2408.
2) gamma-Carotene <=> beta-Carotene (R03824, EC 5.5.1.19). Catalysed by lycopene beta-cyclase: Strop_2408.
3) beta-Carotene <=> beta-Cryptoxanthin. Reaction R07558. No gene is listed for this step.
4) beta-Cryptoxanthin <=> Zeaxanthin. Reaction R07559. No gene is listed for this step.

Further reactions
- Malonyl-CoA <=> 3,5,7,9,11,13,15-Heptaoxo-hexadecanoyl-[acp]. 8 Malonyl-CoA + Acyl-carrier protein <=> 3,5,7,9,11,13,15-Heptaoxo-hexadecanoyl-[acp] + 8 CO2 + 8 CoA (R09258, EC 2.3.1.-). Catalysed by minimal PKS ketosynthase (KS/KS alpha): Strop_2223; minimal PKS chain-length factor (CLF/KS beta): Strop_2224.
- 3,5,7,9,11,13,15-Heptaoxo-hexadecanoyl-[acp] <=> 7,9,12-Octaketide intermediate 1 (R09259). Catalysed by minimal PKS ketosynthase (KS/KS alpha): Strop_2223; minimal PKS chain-length factor (CLF/KS beta): Strop_2224.
- Malonamoyl-[acyl-carrier protein] + Malonyl-CoA <=> 18-Carbamoyl-3,5,7,9,11,13,15,17-octaoxooctadecanoyl-[acp]. Malonamoyl-[acyl-carrier protein] + 8 Malonyl-CoA <=> 18-Carbamoyl-3,5,7,9,11,13,15,17-octaoxooctadecanoyl-[acp] + 8 CO2 + 8 CoA (R11516, EC 2.3.1.260). Catalysed by minimal PKS ketosynthase (KS/KS alpha): Strop_2223; minimal PKS chain-length factor (CLF/KS beta): Strop_2224.
- Malonyl-CoA <=> 3,5,7,9,11,13,15,17,19-Nonaoxo-eicosanoyl-[acp]. 10 Malonyl-CoA + Acyl-carrier protein <=> 3,5,7,9,11,13,15,17,19-Nonaoxo-eicosanoyl-[acp] + 10 CO2 + 10 CoA (R06643, EC 2.3.1.235, 2.3.1.-). Catalysed by minimal PKS ketosynthase (KS/KS alpha): Strop_2223; minimal PKS chain-length factor (CLF/KS beta): Strop_2224.
- 3-Oxo-OPC8-CoA <=> OPC6-CoA. OPC6-CoA + Acetyl-CoA <=> CoA + 3-Oxo-OPC8-CoA (R07891, EC 2.3.1.16). Catalysed by acetyl-CoA acyltransferase: Strop_1527, Strop_2608, Strop_2613, Strop_4479.
- 3-Oxo-OPC6-CoA <=> OPC4-CoA. OPC4-CoA + Acetyl-CoA <=> CoA + 3-Oxo-OPC6-CoA (R07895, EC 2.3.1.16). Catalysed by acetyl-CoA acyltransferase: Strop_1527, Strop_2608, Strop_2613, Strop_4479.
- 3-Oxo-OPC4-CoA <=> (+)-7-Isojasmonic acid CoA. (+)-7-Isojasmonic acid CoA + Acetyl-CoA <=> CoA + 3-Oxo-OPC4-CoA (R07899, EC 2.3.1.16). Catalysed by acetyl-CoA acyltransferase: Strop_1527, Strop_2608, Strop_2613, Strop_4479.
- Acetyl-CoA <=> Acetoacetyl-CoA. 2 Acetyl-CoA <=> CoA + Acetoacetyl-CoA (R00238, EC 2.3.1.16, 2.3.1.9). Catalysed by acetyl-CoA C-acetyltransferase: Strop_0142, Strop_0908, Strop_2644, Strop_2801, Strop_3610; acetyl-CoA acyltransferase: Strop_1527, Strop_2608, Strop_2613, Strop_4479.
- trans-Anhydromevalonate 5-phosphate <=> Isopentenyl phosphate. trans-Anhydromevalonate 5-phosphate <=> Isopentenyl phosphate + CO2 (R12895, EC 4.1.1.126). Catalysed by flavin prenyltransferase: Strop_4092.
- Chorismate <=> 2-Amino-2-deoxyisochorismate. 2-Amino-2-deoxyisochorismate + L-Glutamate <=> Chorismate + L-Glutamine (R08956, EC 2.6.1.86). Catalysed by 2-amino-4-deoxychorismate synthase: Strop_2960.
- (5S,6S)-6-Amino-5-hydroxycyclohexa-1,3-diene-1-carboxylate <=> (1R,6S)-6-Amino-5-oxocyclohex-2-ene-1-carboxylate (R09707, EC 5.3.3.17). Catalysed by trans-2,3-dihydro-3-hydroxyanthranilate isomerase: Strop_0014, Strop_0718.
- 1,4-Dihydroxy-2-naphthoyl-CoA <=> 1,4-Dihydroxy-2-naphthoate. 1,4-Dihydroxy-2-naphthoyl-CoA + H2O <=> 1,4-Dihydroxy-2-naphthoate + CoA (R07262, EC 3.1.2.28). Catalysed by 1,4-dihydroxy-2-naphthoyl-CoA hydrolase: Strop_1904.
- 2-Phosphoglycolate <=> Glycolate. 2-Phosphoglycolate + H2O <=> Glycolate + Orthophosphate (R01334, EC 3.1.3.18). Catalysed by phosphoglycolate phosphatase: Strop_2007.
- Glycolate + Oxygen <=> Glyoxylate + Hydrogen peroxide (R00475, EC 1.1.3.15). Catalysed by glycolate dehydrogenase FAD-linked subunit: Strop_0273.
- Glyoxylate + L-Glutamate <=> 2-Oxoglutarate + Glycine. Glycine + 2-Oxoglutarate <=> Glyoxylate + L-Glutamate (R00372, EC 2.6.1.-). Catalysed by 2-aminoadipate transaminase: Strop_4485, Strop_4583.
- Glycine <=> L-Serine. 5,10-Methylenetetrahydrofolate + Glycine + H2O <=> Tetrahydrofolate + L-Serine (R00945, EC 2.1.2.1). Catalysed by glycine hydroxymethyltransferase: Strop_2093.
- Glycine <=> Ammonia. Glycine + Tetrahydrofolate + NAD+ <=> 5,10-Methylenetetrahydrofolate + Ammonia + CO2 + NADH + H+ (R01221, EC 1.4.1.27). Catalysed by glycine cleavage system P protein (glycine dehydrogenase): Strop_2377; dihydrolipoyl dehydrogenase: Strop_3319; glycine cleavage system T protein (aminomethyltransferase): Strop_3316; glycine cleavage system H protein: Strop_2383.
- alpha-D-Sedoheptulopyranose 7-phosphate <=> 2-epi-5-epi-Valiolone. alpha-D-Sedoheptulopyranose 7-phosphate <=> 2-epi-5-epi-Valiolone + Orthophosphate (R10937, EC 4.2.3.152). Catalysed by 2-epi-5-epi-valiolone synthase: Strop_2345.
- Demethylmenaquinol <=> Menaquinol. Demethylmenaquinol + S-Adenosyl-L-methionine <=> Menaquinol + S-Adenosyl-L-homocysteine (R09736, EC 2.1.1.163). Catalysed by demethylmenaquinone methyltransferase / 2-methoxy-6-polyprenyl-1,4-benzoquinol methylase: Strop_4067.
- D-Fructose 6-phosphate <=> D-Mannose 6-phosphate. D-Mannose 6-phosphate <=> D-Fructose 6-phosphate (R00772, EC 5.3.1.8). Catalysed by mannose-6-phosphate isomerase: Strop_0965.
- D-Mannose 6-phosphate <=> D-Mannose 1-phosphate (R01818, EC 5.4.2.8). Catalysed by phosphomannomutase: Strop_0830, Strop_0961.
- D-Mannose 1-phosphate <=> GDP-mannose. GTP + D-Mannose 1-phosphate <=> Diphosphate + GDP-mannose (R00885, EC 2.7.7.13). Catalysed by mannose-1-phosphate guanylyltransferase: Strop_0940.
- Indoleglycerol phosphate <=> Indole. Indoleglycerol phosphate <=> Indole + D-Glyceraldehyde 3-phosphate (R02340, EC 4.2.1.20). Catalysed by tryptophan synthase alpha chain: Strop_3170; tryptophan synthase beta chain: Strop_3171; tryptophan synthase beta chain: Strop_0678.
- L-Methionine <=> S-Adenosyl-L-methionine. Orthophosphate + Diphosphate + S-Adenosyl-L-methionine <=> ATP + L-Methionine + H2O (R00177, EC 2.5.1.6). Catalysed by S-adenosylmethionine synthetase: Strop_1136, Strop_1864.
- L-4-Hydroxyphenylglycine + L-Arginine + L-Serine <=> Nocardicin G. 5 ATP + 3 L-4-Hydroxyphenylglycine + L-Arginine + L-Serine + H2O <=> 5 AMP + 5 Diphosphate + Nocardicin G + L-4-Hydroxyphenylglycyl-L-arginine (R10880). Catalysed by MbtH protein: Strop_2726, Strop_4421.
- dTDP-3-methyl-4-oxo-2,6-dideoxy-D-glucose <=> dTDP-3-methyl-4-oxo-2,6-dideoxy-L-allose (R08934, EC 5.1.3.-). Catalysed by 5-epimerase: Strop_2217.
- dTDP-4-oxo-2,6-dideoxy-D-allose <=> dTDP-4-oxo-2,6-dideoxy-L-mannose (R06433, EC 5.1.3.-). Catalysed by 5-epimerase: Strop_2217.
- dTDP-3-N,N-dimethylamino-2,3,6-trideoxy-4-keto-D-glucose <=> dTDP-3-N,N-dimethylamino-4-oxo-2,3,6-trideoxy-L-allose (R11046, EC 5.1.3.-). Catalysed by 5-epimerase: Strop_2217.
- (S)-3-Chloro-beta-tyrosyl-[pcp] <=> (S)-3-Chloro-4,5-dihydroxy-beta-phenylalanyl-[pcp]. (S)-3-Chloro-beta-tyrosyl-[pcp] + FADH2 + Oxygen <=> (S)-3-Chloro-4,5-dihydroxy-beta-phenylalanyl-[pcp] + FAD + H2O (R10731, EC 1.14.14.15). Catalysed by two-component FAD-dependent monooxygenase: Strop_2713.
- dTDP-4-oxo-6-deoxy-D-glucose <=> dTDP-4-amino-4,6-dideoxy-D-glucose. dTDP-4-amino-4,6-dideoxy-D-glucose + 2-Oxoglutarate <=> dTDP-4-oxo-6-deoxy-D-glucose + L-Glutamate (R02773, EC 2.6.1.33). Catalysed by dTDP-4-amino-4,6-dideoxy-D-glucose transaminase: Strop_2221.
- delta-Carotene <=> alpha-Carotene (R06962, EC 5.5.1.19). Catalysed by lycopene beta-cyclase: Strop_2408.
- Fe-coproporphyrin III <=> Heme. Fe-coproporphyrin III + 2 S-Adenosyl-L-methionine <=> Heme + 2 CO2 + 2 5'-Deoxyadenosine + 2 L-Methionine (R12002, EC 1.3.98.6). Catalysed by AdoMet-dependent heme synthase: Strop_2740.
- Fe-coproporphyrin III <=> Heme. Fe-coproporphyrin III + 2 Hydrogen peroxide <=> Heme + 2 CO2 + 4 H2O (R11522, EC 1.3.98.5). Catalysed by hydrogen peroxide-dependent heme synthase: Strop_1534.
- L-Arogenate <=> L-Phenylalanine. L-Arogenate <=> L-Phenylalanine + H2O + CO2 (R00691, EC 4.2.1.51). Catalysed by prephenate dehydratase: Strop_4522.
- O-Acetyl-L-serine + Hydrogen sulfide <=> L-Cysteine. O-Acetyl-L-serine + Hydrogen sulfide <=> L-Cysteine + Acetate (R00897, EC 2.5.1.47). Catalysed by cysteine synthase: Strop_4089.
- L-Lysine <=> Cadaverine. L-Lysine <=> Cadaverine + CO2 (R00462, EC 4.1.1.18). Catalysed by lysine decarboxylase: Strop_2551.
- Cadaverine => N-Hydroxycadaverine. Cadaverine + FADH2 + Oxygen <=> N-Hydroxycadaverine + FAD + H2O (R13598, EC 1.14.13.-). Catalysed by putrescine/cadaverine/1,3-diaminopropane N-hydroxylase: Strop_2550.
- Acyl-carrier protein + Malonyl-CoA <=> Malonyl-[acyl-carrier protein]. Malonyl-CoA + Acyl-carrier protein <=> CoA + Malonyl-[acyl-carrier protein] (R01626, EC 2.3.1.39). Catalysed by [acyl-carrier-protein] S-malonyltransferase: Strop_1192, Strop_2773, Strop_3378.
- Ultra-long-chain mono-unsaturated trans-2-enoyl-[acyl-carrier protein] <=> Ultra-long-chain mono-unsaturated acyl-[acyl-carrier protein]. Ultra-long-chain mono-unsaturated acyl-[acyl-carrier protein] + NAD+ <=> Ultra-long-chain mono-unsaturated trans-2-enoyl-[acyl-carrier protein] + NADH + H+ (R13269, EC 1.3.1.118). Catalysed by meromycolic acid enoyl-[acyl-carrier protein] reductase: Strop_3024.
- Ultra-long-chain di-unsaturated trans-2-enoyl-[acyl-carrier protein] <=> Ultra-long-chain di-unsaturated acyl-[acyl-carrier protein]. Ultra-long-chain di-unsaturated acyl-[acyl-carrier protein] + NAD+ <=> Ultra-long-chain di-unsaturated trans-2-enoyl-[acyl-carrier protein] + NADH + H+ (R13273, EC 1.3.1.118). Catalysed by meromycolic acid enoyl-[acyl-carrier protein] reductase: Strop_3024.
- Propanoyl-CoA + Malonyl-CoA <=> 3,5,7,9,11,13,15,17,19-Nonaoxo-henicosanoyl-[acp]. Propanoyl-CoA + 9 Malonyl-CoA + Acyl-carrier protein <=> 3,5,7,9,11,13,15,17,19-Nonaoxo-henicosanoyl-[acp] + 9 CO2 + 9 CoA (R06644, EC 2.3.1.-). Catalysed by minimal PKS ketosynthase (KS/KS alpha): Strop_2223; minimal PKS chain-length factor (CLF/KS beta): Strop_2224.
- Acetyl-CoA <=> Malonyl-CoA. ATP + Acetyl-CoA + HCO3- <=> ADP + Orthophosphate + Malonyl-CoA (R00742, EC 6.4.1.2). Catalysed by acetyl-CoA carboxylase, biotin carboxylase subunit: Strop_0025, Strop_2503; acetyl-CoA carboxylase biotin carboxyl carrier protein: Strop_2504, Strop_3712; acetyl-CoA/propionyl-CoA/long-chain acyl-CoA carboxylase, biotin carboxylase, biotin carboxyl carrier protein: Strop_0849; acetyl-CoA/propionyl-CoA carboxylase carboxyl transferase subunit: Strop_2764, Strop_3382.
- Acetaldehyde <=> Acetate. Acetaldehyde + NAD+ + H2O <=> Acetate + NADH + H+ (R00710, EC 1.2.1.3). Catalysed by aldehyde dehydrogenase (NAD+): Strop_0078, Strop_0827, Strop_2603, Strop_2840.
- Acetate <=> Acetyl-CoA. ATP + Acetate + CoA <=> AMP + Diphosphate + Acetyl-CoA (R00235, EC 6.2.1.1). Catalysed by acetyl-CoA synthetase: Strop_4043.
- Propanoyl-CoA + Acetyl-CoA <=> 2-Methylacetoacetyl-CoA. Propanoyl-CoA + Acetyl-CoA <=> CoA + 2-Methylacetoacetyl-CoA (R00927, EC 2.3.1.16). Catalysed by acetyl-CoA acyltransferase: Strop_1527, Strop_2608, Strop_2613, Strop_4479.
- cis-beta-D-Glucosyl-2-hydroxycinnamate <=> cis-2-Hydroxycinnamate. cis-beta-D-Glucosyl-2-hydroxycinnamate + H2O <=> cis-2-Hydroxycinnamate + D-Glucose (R04998, EC 3.2.1.21). Catalysed by beta-glucosidase: Strop_2444; beta-glucosidase: Strop_0326, Strop_1560, Strop_2958.
- Acetaldehyde <=> Acetate. Acetaldehyde + NADP+ + H2O <=> Acetate + NADPH + H+ (R00711, EC 1.2.1.-). Catalysed by aldehyde dehydrogenase: Strop_0957.
- Malonyl-CoA <=> 3-Hydroxyhexadeca-4,6,8,10,12,14-hexaenoyl-[acp]. 8 Malonyl-CoA + 7 NADPH + 7 H+ + Acyl-carrier protein <=> 3-Hydroxyhexadeca-4,6,8,10,12,14-hexaenoyl-[acp] + 8 CoA + 8 CO2 + 6 H2O + 7 NADP+ (R11435). Catalysed by enediyne polyketide synthase: Strop_2697.
- 3-Hydroxyhexadeca-4,6,8,10,12,14-hexaenoyl-[acp] <=> 1,3,5,7,9,11,13-Pentadecaheptaene. 3-Hydroxyhexadeca-4,6,8,10,12,14-hexaenoyl-[acp] <=> 1,3,5,7,9,11,13-Pentadecaheptaene + CO2 + Acyl-carrier protein (R11436). Catalysed by enediyne core biosynthesis thioesterase: Strop_2696.
- Malonyl-CoA <=> Dodecanoyl-[acyl-carrier protein]. Malonyl-CoA + Acetyl-CoA <=> Dodecanoyl-[acyl-carrier protein] (R11671). Catalysed by 3-oxoacyl-[acyl-carrier protein] reductase: Strop_0141, Strop_0675, Strop_0725, Strop_2373, Strop_2614, Strop_2799, Strop_2998, Strop_3070, Strop_3673; [acyl-carrier-protein] S-malonyltransferase: Strop_1192, Strop_2773, Strop_3378.
- L-Aspartate <=> Oxaloacetate. L-Aspartate + 2-Oxoglutarate <=> Oxaloacetate + L-Glutamate (R00355, EC 2.6.1.1). Catalysed by aspartate aminotransferase: Strop_2772.
- Glycerone phosphate <=> sn-Glycerol 1-phosphate. sn-Glycerol 1-phosphate + NAD+ <=> Glycerone phosphate + NADH + H+ (R05679, EC 1.1.1.261). Catalysed by glycerol-1-phosphate dehydrogenase [NAD(P)+]: Strop_4488.
- Glycerone phosphate <=> sn-Glycerol 1-phosphate. sn-Glycerol 1-phosphate + NADP+ <=> Glycerone phosphate + NADPH + H+ (R05680, EC 1.1.1.261). Catalysed by glycerol-1-phosphate dehydrogenase [NAD(P)+]: Strop_4488.
- Pyruvate <=> Phosphoenolpyruvate. ATP + Pyruvate <=> ADP + Phosphoenolpyruvate (R00200, EC 2.7.1.40). Catalysed by pyruvate kinase: Strop_3160.
- Pyruvate <=> Acetyl-CoA. Pyruvate + CoA + NAD+ <=> Acetyl-CoA + CO2 + NADH + H+ (R00209, EC 1.2.1.104). Catalysed by pyruvate dehydrogenase E1 component: Strop_1222, Strop_3373; dihydrolipoyl dehydrogenase: Strop_3319; pyruvate dehydrogenase E2 component (dihydrolipoyllysine-residue acetyltransferase): Strop_3320.
- Pyruvate <=> Acetyl-CoA. 2 Reduced ferredoxin + Acetyl-CoA + CO2 + 2 H+ <=> 2 Oxidized ferredoxin + Pyruvate + CoA (R01196, EC 1.2.7.11). Catalysed by 2-oxoglutarate/2-oxoacid ferredoxin oxidoreductase subunit alpha: Strop_0699; 2-oxoglutarate/2-oxoacid ferredoxin oxidoreductase subunit beta: Strop_0698.
- Oxaloacetate <=> Phosphoenolpyruvate. GTP + Oxaloacetate <=> GDP + Phosphoenolpyruvate + CO2 (R00431, EC 4.1.1.32). Catalysed by phosphoenolpyruvate carboxykinase (GTP): Strop_0861.
- Oxaloacetate <=> Phosphoenolpyruvate. ITP + Oxaloacetate <=> IDP + Phosphoenolpyruvate + CO2 (R00726, EC 4.1.1.32). Catalysed by phosphoenolpyruvate carboxykinase (GTP): Strop_0861.
- 4-Coumarate <=> 4-Hydroxystyrene. 4-Coumarate <=> 4-Hydroxystyrene + CO2 (R02952, EC 4.1.1.102). Catalysed by flavin prenyltransferase: Strop_4092.
- Sinapyl alcohol <=> Syringyl lignin (R03919, EC 1.11.1.21). Catalysed by catalase-peroxidase: Strop_2054.
- 3-(4-Hydroxyphenyl)pyruvate <=> (S)-4-Hydroxymandelate. 3-(4-Hydroxyphenyl)pyruvate + Oxygen <=> (S)-4-Hydroxymandelate + CO2 (R06632, EC 1.13.11.46). Catalysed by 4-hydroxymandelate synthase: Strop_2490, Strop_2727.
- (S)-4-Hydroxymandelate <=> 4-Hydroxyphenylglyoxylate. (S)-4-Hydroxymandelate + Oxygen <=> 4-Hydroxyphenylglyoxylate + Hydrogen peroxide (R06633, EC 1.1.3.46). Catalysed by 4-hydroxymandelate oxidase: Strop_2478.
- 4-Hydroxyphenylglyoxylate <=> L-4-Hydroxyphenylglycine. 4-Hydroxyphenylglyoxylate + L-Tyrosine <=> L-4-Hydroxyphenylglycine + 3-(4-Hydroxyphenyl)pyruvate (R06626, EC 2.6.1.103). Catalysed by (S)-3,5-dihydroxyphenylglycine transaminase: Strop_2477.
- L-Tyrosine <=> 3-(4-Hydroxyphenyl)pyruvate. L-Tyrosine + 2-Oxoglutarate <=> 3-(4-Hydroxyphenyl)pyruvate + L-Glutamate (R00734, EC 2.6.1.1, 2.6.1.9). Catalysed by aspartate aminotransferase: Strop_2772; histidinol-phosphate aminotransferase: Strop_3195, Strop_3547, Strop_4252.
- Coniferyl alcohol <=> Guaiacyl lignin (R02596, EC 1.11.1.21). Catalysed by catalase-peroxidase: Strop_2054.
- 4-Coumaryl alcohol <=> p-Hydroxyphenyl lignin (R04007, EC 1.11.1.21). Catalysed by catalase-peroxidase: Strop_2054.
- all-trans-Neurosporene <=> beta-Zeacarotene (R04801, EC 5.5.1.19). Catalysed by lycopene beta-cyclase: Strop_2408.
- Isopentenyl diphosphate + Geranyl diphosphate <=> 2-cis,6-trans-Farnesyl diphosphate. Geranyl diphosphate + Isopentenyl diphosphate <=> 2-cis,6-trans-Farnesyl diphosphate + Diphosphate (R08528, EC 2.5.1.68). Catalysed by short-chain Z-isoprenyl diphosphate synthase: Strop_0863.
- 2-cis,6-trans-Farnesyl diphosphate <=> trans,polycis-Polyprenyl diphosphate. 2-cis,6-trans-Farnesyl diphosphate + n Isopentenyl diphosphate <=> n Diphosphate + trans,polycis-Polyprenyl diphosphate (R09731, EC 2.5.1.88). Catalysed by trans,polycis-polyprenyl diphosphate synthase: Strop_3446.
- Dimethylallyl diphosphate <=> tRNA containing 6-isopentenyladenosine. Dimethylallyl diphosphate + tRNA adenine <=> Diphosphate + tRNA containing 6-isopentenyladenosine (R01122, EC 2.5.1.75). Catalysed by tRNA dimethylallyltransferase: Strop_1445.
- Dimethylallyl diphosphate <=> 1-Hydroxy-2-methyl-2-butenyl 4-diphosphate. Dimethylallyl diphosphate + 2 Oxidized ferredoxin + H2O <=> 1-Hydroxy-2-methyl-2-butenyl 4-diphosphate + 2 Reduced ferredoxin + 2 H+ (R08210, EC 1.17.7.4). Catalysed by 4-hydroxy-3-methylbut-2-en-1-yl diphosphate reductase: Strop_0879.
- Chorismate <=> 3-[(1-Carboxyvinyl)oxy]benzoate. Chorismate <=> 3-[(1-Carboxyvinyl)oxy]benzoate + H2O (R10666, EC 4.2.1.151). Catalysed by chorismate dehydratase: Strop_4076.
- 3-[(1-Carboxyvinyl)oxy]benzoate <=> 6-Amino-6-deoxyfutalosine. S-Adenosyl-L-methionine + 3-[(1-Carboxyvinyl)oxy]benzoate + H2O <=> 6-Amino-6-deoxyfutalosine + L-Methionine + HCO3- (R10667, EC 2.5.1.120). Catalysed by aminodeoxyfutalosine synthase: Strop_4085.
- Dehypoxanthine futalosine <=> Cyclic dehypoxanthine futalosine. Dehypoxanthine futalosine + S-Adenosyl-L-methionine <=> Cyclic dehypoxanthine futalosine + 5'-Deoxyadenosine + L-Methionine (R08588, EC 1.21.98.1). Catalysed by cyclic dehypoxanthinyl futalosine synthase: Strop_4068.
- Cyclic dehypoxanthine futalosine <=> 1,4-Dihydroxy-6-naphthoate. Cyclic dehypoxanthine futalosine <=> 1,4-Dihydroxy-6-naphthoate + Glycerone (R08589, EC 4.1.99.29). Catalysed by 5,8-dihydroxy-2-naphthoate synthase: Strop_3946.
- Menaquinone <=> Menaquinol. Menaquinone + H+ + NADH <=> Menaquinol + NAD+ (R02964, EC 1.6.5.2). Catalysed by NAD(P)H dehydrogenase (quinone): Strop_1404; NAD(P)H dehydrogenase (quinone): Strop_1973.
- 6-Amino-6-deoxyfutalosine <=> Futalosine. 6-Amino-6-deoxyfutalosine + H2O <=> Futalosine + Ammonia (R10695, EC 3.5.4.40). Catalysed by aminodeoxyfutalosine deaminase: Strop_1779.
- Futalosine <=> Dehypoxanthine futalosine. Futalosine + H2O <=> Dehypoxanthine futalosine + Hypoxanthine (R08587, EC 3.2.2.26). Catalysed by futalosine hydrolase: Strop_0412.
- 2,3-Dihydroxybenzoate <=> Enterochelin. 6 ATP + 3 2,3-Dihydroxybenzoate + 3 L-Serine <=> Enterochelin + 6 AMP + 6 Diphosphate (R07644, EC 6.3.2.14). Catalysed by 2,3-dihydroxybenzoate---[aryl-carrier protein] ligase: Strop_2803.
- Phylloquinol <=> Phylloquinone. Phylloquinone + NADH + H+ <=> Phylloquinol + NAD+ (R03816, EC 1.6.5.2). Catalysed by NAD(P)H dehydrogenase (quinone): Strop_1404; NAD(P)H dehydrogenase (quinone): Strop_1973.
- L-Valine <=> 3-Methyl-2-oxobutanoic acid. L-Valine + H2O + NAD+ <=> 3-Methyl-2-oxobutanoic acid + Ammonia + NADH + H+ (R01434, EC 1.4.1.23). Catalysed by valine dehydrogenase (NAD+): Strop_0159.
- 2-Oxoglutarate <=> Succinyl-CoA. 2 Reduced ferredoxin + Succinyl-CoA + CO2 + 2 H+ <=> 2 Oxidized ferredoxin + 2-Oxoglutarate + CoA (R01197, EC 1.2.7.11, 1.2.7.3). Catalysed by 2-oxoglutarate/2-oxoacid ferredoxin oxidoreductase subunit alpha: Strop_0699; 2-oxoglutarate/2-oxoacid ferredoxin oxidoreductase subunit beta: Strop_0698.
- 2-Oxoglutarate <=> Succinyl-CoA. 2-Oxoglutarate + CoA + NAD+ <=> Succinyl-CoA + CO2 + NADH + H+ (R08549, EC 1.2.1.105). Catalysed by dihydrolipoyl dehydrogenase: Strop_3319; multifunctional 2-oxoglutarate metabolism enzyme: Strop_3690.
- L-Glutamate <=> 2-Oxoglutarate. 2 L-Glutamate + NADP+ <=> L-Glutamine + 2-Oxoglutarate + NADPH + H+ (R00114, EC 1.4.1.13). Catalysed by glutamate synthase (NADPH) large chain: Strop_3167; glutamate synthase (NADPH) small chain: Strop_3166.
- L-Glutamate <=> L-Glutamyl 5-phosphate. ATP + L-Glutamate <=> ADP + L-Glutamyl 5-phosphate (R00239, EC 2.7.2.11). Catalysed by glutamate 5-kinase: Strop_0386.
- L-Glutamate <=> N-Acetyl-L-glutamate. Acetyl-CoA + L-Glutamate <=> CoA + N-Acetyl-L-glutamate (R00259, EC 2.3.1.1). Catalysed by amino-acid N-acetyltransferase: Strop_0893; glutamate N-acetyltransferase / amino-acid N-acetyltransferase: Strop_1889; N-acetylglutamate synthase: Strop_3760.
- N-Acetyl-L-glutamate <=> N-Acetyl-L-glutamate 5-phosphate. ATP + N-Acetyl-L-glutamate <=> ADP + N-Acetyl-L-glutamate 5-phosphate (R02649, EC 2.7.2.8). Catalysed by acetylglutamate kinase: Strop_1890.
- Uroporphyrinogen I <=> Coproporphyrinogen I. Uroporphyrinogen I <=> Coproporphyrinogen I + 4 CO2 (R04972, EC 4.1.1.37). Catalysed by uroporphyrinogen decarboxylase: Strop_1532.
- Coproporphyrinogen III <=> Coproporphyrin III. Coproporphyrinogen III + 3 Oxygen <=> Coproporphyrin III + 3 Hydrogen peroxide (R04178, EC 1.3.3.15). Catalysed by protoporphyrinogen/coproporphyrinogen III oxidase: Strop_1533, Strop_2186.
- Protoporphyrin <=> Magnesium protoporphyrin. ATP + Protoporphyrin + Magnesium cation + H2O <=> ADP + Orthophosphate + Magnesium protoporphyrin + 2 H+ (R03877, EC 6.6.1.1). Catalysed by magnesium chelatase subunit D: Strop_2527.
- Heme <=> Heme O. Heme + H2O + trans,trans-Farnesyl diphosphate <=> Heme O + Diphosphate (R07411, EC 2.5.1.141). Catalysed by heme o synthase: Strop_3088.
- Heme O <=> Heme A. Heme O + H2O + 2 Acceptor <=> Heme A + 2 Reduced acceptor (R07412, EC 1.17.99.9). Catalysed by heme a synthase: Strop_3085.
- 3-Phospho-D-glycerate <=> 3-Phospho-D-glyceroyl phosphate. ATP + 3-Phospho-D-glycerate <=> ADP + 3-Phospho-D-glyceroyl phosphate (R01512, EC 2.7.2.3). Catalysed by phosphoglycerate kinase: Strop_3097.
- 3-Phospho-D-glycerate <=> 3-Phosphonooxypyruvate. 3-Phospho-D-glycerate + NAD+ <=> 3-Phosphonooxypyruvate + NADH + H+ (R01513, EC 1.1.1.95). Catalysed by D-3-phosphoglycerate dehydrogenase / 2-oxoglutarate reductase: Strop_1236.
- L-Serine <=> Pyruvate. L-Serine <=> Pyruvate + Ammonia (R00220, EC 4.3.1.17, 4.3.1.19). Catalysed by L-serine dehydratase: Strop_0430; threonine dehydratase: Strop_0922, Strop_4106.
- O-Phospho-L-serine <=> 3-Phosphonooxypyruvate. O-Phospho-L-serine + 2-Oxoglutarate <=> 3-Phosphonooxypyruvate + L-Glutamate (R04173, EC 2.6.1.52). Catalysed by phosphoserine aminotransferase: Strop_0422.
- L-Serine <=> L-Cysteine. L-Serine + Hydrogen sulfide <=> L-Cysteine + H2O (R00891, EC 4.2.1.22). Catalysed by cystathionine beta-synthase: Strop_0912.
- L-Serine <=> L-Cystathionine. L-Serine + L-Homocysteine <=> L-Cystathionine + H2O (R01290, EC 4.2.1.22). Catalysed by cystathionine beta-synthase: Strop_0912.
- L-Cystathionine <=> L-Cysteine. L-Cystathionine + H2O <=> L-Cysteine + Ammonia + 2-Oxobutanoate (R01001, EC 4.4.1.1). Catalysed by cystathionine gamma-lyase: Strop_1267.
- L-Cystathionine <=> L-Homocysteine. L-Cystathionine + H2O <=> L-Homocysteine + Ammonia + Pyruvate (R01286, EC 4.4.1.13). Catalysed by cysteine-S-conjugate beta-lyase: Strop_2586.
- L-Homocysteine <=> L-Methionine. 5-Methyltetrahydrofolate + L-Homocysteine <=> Tetrahydrofolate + L-Methionine (R00946, EC 2.1.1.13). Catalysed by 5-methyltetrahydrofolate--homocysteine methyltransferase: Strop_2171.
- 2-(2'-Methylthio)ethylmalic acid <=> 3-(2'-Methylthio)ethylmalic acid (R08620, EC 4.2.1.170). Catalysed by 3-isopropylmalate/(R)-2-methylmalate dehydratase large subunit: Strop_1258.
- 2-Oxo-5-methylthiopentanoic acid <=> Homomethionine. 2-Oxo-5-methylthiopentanoic acid + L-Amino acid <=> Homomethionine + 2-Oxo acid (R08622, EC 2.6.1.-). Catalysed by branched-chain amino acid aminotransferase: Strop_1039, Strop_1240.
- D-Glycerate <=> 2-Phospho-D-glycerate. D-Glycerate + ATP <=> 2-Phospho-D-glycerate + ADP (R08572, EC 2.7.1.165). Catalysed by glycerate 2-kinase: Strop_3305.
- 2-Phospho-D-glycerate <=> Phosphoenolpyruvate. 2-Phospho-D-glycerate <=> Phosphoenolpyruvate + H2O (R00658, EC 4.2.1.11). Catalysed by enolase 1/2/3: Strop_0890.
- 2-Phospho-D-glycerate <=> 3-Phospho-D-glycerate (R01518, EC 5.4.2.11). Catalysed by 2,3-bisphosphoglycerate-dependent phosphoglycerate mutase: Strop_0335.
- Ammonia <=> L-Glutamine. L-Glutamine + H2O <=> L-Glutamate + Ammonia (R00256, EC 3.5.1.2, 6.3.5.5). Catalysed by carbamoyl-phosphate synthase large subunit: Strop_1856; carbamoyl-phosphate synthase small subunit: Strop_1855; phosphoribosylformylglycinamidine synthase subunit PurQ / glutaminase: Strop_0151.
- Acarbose <=> Acarbose 7IV-phosphate. ATP + Acarbose <=> ADP + Acarbose 7IV-phosphate (R11184, EC 2.7.1.187). Catalysed by acarbose 7IV-phosphotransferase: Strop_4175.
- L-Proline <=> (S)-1-Pyrroline-5-carboxylate. L-Proline + NAD+ <=> (S)-1-Pyrroline-5-carboxylate + NADH + H+ (R01248, EC 1.5.1.2). Catalysed by pyrroline-5-carboxylate reductase: Strop_3266.
- L-Proline <=> (S)-1-Pyrroline-5-carboxylate. L-Proline + NADP+ <=> (S)-1-Pyrroline-5-carboxylate + NADPH + H+ (R01251, EC 1.5.1.2). Catalysed by pyrroline-5-carboxylate reductase: Strop_3266.
